Galactose metabolism in an organism or community that the file does not name
Subsystem of workspaceWorkingMsiModel25Aug (franciscozorrilla/Chalmers-iGEM2018), a genome-scale metabolic model of an organism or community that the file does not name. It holds 14 reactions and 23 genes.

reaction | equation | compartment | EC | gene rule | PMID
alpha-glucosidase | H2O + maltose => 2 D-glucose | system | 3.2.1.10, 3.2.1.20 | KQC43161.1 or KQC43619.1 or KQC43622.1 or KQC45693.1 | -
hexokinase (D-glucose:ATP) | ATP + D-glucose => ADP + D-glucose 6-phosphate + H+ | system | 2.7.1.1, 2.7.1.2 | KQC42513.1 or KQC44095.1 or KQC44107.1 or KQC44498.1 or KQC45299.1 | -
phosphoglucomutase | D-glucose 6-phosphate <=> D-glucose 1-phosphate | system | 5.4.2.2 | KQC41859.1 or KQC42744.1 | -
UDPglucose--hexose-1-phosphate uridylyltransferase | alpha-D-galactose 1-phosphate + UDP-D-glucose <=> D-glucose 1-phosphate + UDP-D-galactose | system | 2.7.7.12 | KQC45435.1 | -
UTP-glucose-1-phosphate uridylyltransferase | D-glucose 1-phosphate + H+ + UTP <=> diphosphate + UDP-D-glucose | system | 2.7.7.9 | KQC42663.1 or KQC43584.1 | -
UDPglucose 4-epimerase | UDP-D-glucose <=> UDP-D-galactose | system | 5.1.3.2, 5.1.3.3 | KQC41284.1 or KQC43368.1 or KQC45436.1 | -
galactokinase | ATP + D-galactose => ADP + alpha-D-galactose 1-phosphate + H+ | system | 2.7.1.6 | KQC44958.1 or KQC45437.1 | -
galactose-1-phosphate uridylyltransferase | alpha-D-galactose 1-phosphate + H+ + UTP => diphosphate + UDP-D-galactose | system | 2.7.7.12 | KQC45435.1 | -
hexokinase (D-mannose:ATP) | ATP + D-mannose => ADP + D-mannose 6-phosphate + H+ | system | 2.7.1.1 | KQC42513.1 or KQC44095.1 or KQC44107.1 or KQC44498.1 or KQC45299.1 | -
phosphofructokinase (s7p) | ATP + sedoheptulose 7-phosphate => ADP + H+ + sedoheptulose 1,7-bisphosphate | system | 2.7.1.11 | (KQC43665.1 and KQC41955.1) or KQC41955.1 or KQC43665.1 | -
phosphopentomutase | alpha-D-ribose 1-phosphate(2-) <=> ribose-5-phosphate | system | 5.4.2.2, 5.4.2.7 | KQC41859.1 or KQC42024.1 or KQC42744.1 | -
sucrose hydrolyzing enxyme | H2O + sucrose => D-fructose + D-glucose | system | 3.2.1.26 | KQC43357.1 | -
hexokinase (D-fructose:ATP) | ATP + D-fructose => ADP + D-fructose 6-phosphate + H+ | system | 2.7.1.1 | KQC42513.1 or KQC44095.1 or KQC44107.1 or KQC44498.1 or KQC45299.1 | -
phosphofructokinase | ATP + D-fructose 6-phosphate => ADP + D-fructose 1,6-bisphosphate + H+ | system | 2.7.1.11 | (KQC43665.1 and KQC41955.1) or KQC41955.1 or KQC43665.1 | -

Genes: KQC43161.1, KQC43619.1, KQC43622.1, KQC45693.1, KQC44958.1, KQC45437.1, KQC45435.1, KQC42513.1, KQC44095.1, KQC44107.1, KQC44498.1, KQC45299.1, KQC43665.1, KQC41955.1, KQC41859.1, KQC42744.1, KQC42024.1, KQC43357.1, KQC41284.1, KQC43368.1, KQC45436.1, KQC42663.1, KQC43584.1